L-methionine biosynthesis IV (archaea) in Klebsiella oxytoca
Subsystem of Klebsiella_oxytoca_Metacyc (JunGeng/Microbiota-D3), a genome-scale metabolic model of Klebsiella oxytoca. It holds 3 reactions and 7 genes.

- 5-METHYL-THF-GLU-N + L-homocysteine => L-methionine + H4PteGlun in the system. cob(I)alamin-dependent methionine synthase (EC 2.1.1.13), encoded by WP_025107717.1.
- ATP + L-aspartate => ADP + L-aspartyl-4-phosphate in the system. aspartate kinase;aspartokinase (EC 2.7.2.4), encoded by WP_004097732.1 or WP_014227430.1 or WP_047724553.1.
- L-aspartate 4-semialdehyde + NADP+ + phosphate <=> L-aspartyl-4-phosphate + NADPH + H+ in the system. aspartate semialdehyde dehydrogenase;aspartate-beta-semialdehyde dehydrogenase;aspartate-semialdehyde dehydrogenase (EC 1.2.1.11), encoded by WP_004854992.1 or WP_047723154.1 or WP_047723814.1.